# O-Antigen nucleotide sugar biosynthesis - Thermaerobacter sp. PB12/4term
KEGG pathway thep00541
Organism: Thermaerobacter sp. PB12/4term (Prokaryotes > Bacteria > Clostridia > Thermaerobacter)
The steps and any description are KEGG's general ones. This genome's genes are matched to them by orthology.
Class: Metabolism > Glycan biosynthesis and metabolism

UDP-ManNAcA biosynthesis, UDP-GlcNAc => UDP-ManNAcA (module M01014, complete in this genome):
(1) UDP-N-acetyl-alpha-D-glucosamine <=> UDP-N-acetyl-D-mannosamine (R00420, EC 5.1.3.14). Catalysed by UDP-N-acetylglucosamine 2-epimerase (non-hydrolysing): wecB (DYI95_000625).
(2) UDP-N-acetyl-D-mannosamine => UDP-N-acetyl-D-mannosaminouronate. UDP-N-acetyl-D-mannosamine + 2 NAD+ + H2O <=> UDP-N-acetyl-D-mannosaminouronate + 2 NADH + 2 H+ (R03317, EC 1.1.1.336). Catalysed by UDP-N-acetyl-D-mannosaminuronic acid dehydrogenase: DYI95_002965.

Further reactions:
UDP-glucose => UDP-glucuronate. UDP-glucose + H2O + 2 NAD+ <=> UDP-glucuronate + 2 NADH + 2 H+ (R00286, EC 1.1.1.22). Catalysed by UDPglucose 6-dehydrogenase: DYI95_003565.
GDP-4-dehydro-6-deoxy-D-mannose => GDP-4-amino-4,6-dideoxy-alpha-D-mannose. GDP-4-amino-4,6-dideoxy-alpha-D-mannose + 2-Oxoglutarate <=> GDP-4-dehydro-6-deoxy-D-mannose + L-Glutamate (R10460, EC 2.6.1.102). Catalysed by perosamine synthetase: DYI95_003435.
D-Mannose 1-phosphate <=> GDP-mannose. GTP + D-Mannose 1-phosphate <=> Diphosphate + GDP-mannose (R00885, EC 2.7.7.13). Catalysed by mannose-1-phosphate guanylyltransferase: DYI95_003235.
D-Glucose 1-phosphate <=> UDP-glucose. UTP + D-Glucose 1-phosphate <=> Diphosphate + UDP-glucose (R00289, EC 2.7.7.9). Catalysed by UTP--glucose-1-phosphate uridylyltransferase: galU (DYI95_003240).
N-Acetyl-alpha-D-glucosamine 1-phosphate => UDP-N-acetyl-alpha-D-glucosamine. UTP + N-Acetyl-alpha-D-glucosamine 1-phosphate <=> Diphosphate + UDP-N-acetyl-alpha-D-glucosamine (R00416, EC 2.7.7.23). Catalysed by bifunctional UDP-N-acetylglucosamine pyrophosphorylase / glucosamine-1-phosphate N-acetyltransferase: glmU (DYI95_000270).

Other genes on the map:
DYI95_003570: NAD-dependent epimerase/dehydratase family protein [K01784; EC 5.1.3.2]
DYI95_002245: SDR family NAD(P)-dependent oxidoreductase [K08679; EC 5.1.3.6]

Modules complete in this genome:
UDP-ManNAcA biosynthesis, UDP-GlcNAc => UDP-ManNAcA (M01014)
CMP-Leg5Ac7Ac biosynthesis, UDP-BacNAc4NAc => CMP-Leg5Ac7Ac (M01011)
